Eutrema_salsugineum_SEED_model (dengxiao01/model_contorl): Ubiquinone and other terpenoid-quinone biosynthesis
Organism: Eutrema salsugineum
21 reactions and 37 genes.
The model file names no subsystems; reactions are grouped by the subsystem or pathway that their identifiers have in BiGG, VMH, KEGG or MetaCyc, so a group may be only a fragment of its pathway.

- 2-Oxoglutarate + L-Tyrosine <=> L-Glutamate + p-hydroxyphenylpyruvate in the cytosol_0. L-Tyrosine:2-oxoglutarate aminotransferase (EC 2.6.1.1, 2.6.1.5, 2.6.1.57), encoded by Thhalv10017723m or Thhalv10016781m or Thhalv10015824m or Thhalv10013703m or Thhalv10017805m or Thhalv10016910m or Thhalv10025142m or Thhalv10016690m or Thhalv10013515m or Thhalv10023500m or Thhalv10000093m or Thhalv10017631m.
- O2 + p-hydroxyphenylpyruvate => CO2 + Homogentisate in the cytosol_0. 4 Hydroxyphenylpyruvate oxygen oxidoreductase hydroxylating decarboxylating (EC 1.13.11.27), encoded by Thhalv10007634m.
- 2-Oxoglutarate + L-Tyrosine <=> L-Glutamate + p-hydroxyphenylpyruvate in the stroma_0. L-Tyrosine:2-oxoglutarate aminotransferase (EC 2.6.1.1, 2.6.1.5, 2.6.1.57), encoded by (Thhalv10017723m or Thhalv10016781m or Thhalv10015824m or Thhalv10013703m or Thhalv10017805m or Thhalv10016910m or Thhalv10025142m or Thhalv10016690m or Thhalv10013515m or Thhalv10023500m or Thhalv10000093m or Thhalv10017631m) or Thhalv10007345m or (Thhalv10013642m or Thhalv10000170m or Thhalv10004290m or Thhalv10002017m or Thhalv10000548m or Thhalv10000557m).
- O2 + p-hydroxyphenylpyruvate => CO2 + Homogentisate in the stroma_0. 4 Hydroxyphenylpyruvate oxygen oxidoreductase hydroxylating decarboxylating d0 (EC 1.13.11.27), encoded by Thhalv10007634m.
- Homogentisate + Solanesyl diphosphate => CO2 + PPi + 2-Methyl-6-solanyl-1,4-benzoquinol in the stroma_0. all-trans-nonaprenyl-diphosphate:homogentisate nonaprenyltransferase(decarboxylating) (EC 2.5.1.-, 2.5.1.117), encoded by Thhalv10020917m.
- 2-Oxoglutarate + L-Tyrosine <=> L-Glutamate + p-hydroxyphenylpyruvate in the mitochondria_0. L-Tyrosine:2-oxoglutarate aminotransferase (EC 2.6.1.1, 2.6.1.5, 2.6.1.57), encoded by Thhalv10017723m or Thhalv10016781m or Thhalv10015824m or Thhalv10013703m or Thhalv10017805m or Thhalv10016910m or Thhalv10025142m or Thhalv10016690m or Thhalv10013515m or Thhalv10023500m or Thhalv10000093m or Thhalv10017631m.
- 2-Oxoglutarate + L-Tyrosine <=> L-Glutamate + p-hydroxyphenylpyruvate in the peroxisome_0. L-Tyrosine:2-oxoglutarate aminotransferase (EC 2.6.1.1, 2.6.1.5, 2.6.1.57), encoded by Thhalv10017723m or Thhalv10016781m or Thhalv10015824m or Thhalv10013703m or Thhalv10017805m or Thhalv10016910m or Thhalv10025142m or Thhalv10016690m or Thhalv10013515m or Thhalv10023500m or Thhalv10000093m or Thhalv10017631m.
- Chorismate <=> Isochorismate in the stroma_0. Chorismate hydroxymutase (EC 5.4.4.2, 5.4.99.6), encoded by Thhalv10018346m or Thhalv10007243m.
- 2-Oxoglutarate + H+ + Isochorismate => CO2 + 2-Succinyl-5-enolpyruvyl-6-hydroxy-3-cyclohexene-1-carboxylate in the stroma_0. 2 succinyl 5 enolpyruvyl 6 hydroxy 3 cyclohexene 1 carboxylate synthase d0 (EC 2.2.1.9), encoded by Thhalv10017999m.
- 2-Succinyl-5-enolpyruvyl-6-hydroxy-3-cyclohexene-1-carboxylate => Pyruvate + SHCHC in the stroma_0. 2-succinyl-6-hydroxy-2,4-cyclohexadiene-1-carboxylate synthase (EC 4.2.99.20), encoded by Thhalv10017999m.
- SHCHC => H2O + Succinylbenzoate in the stroma_0. 1R 6R 6 hydroxy 2 succinylcyclohexa 2 4 diene 1 carboxylate hydrolyase 2 succinylbenzoate forming d0 (EC 4.2.1.113), encoded by Thhalv10017999m.
- NADPH + O2 + H+ + (E)-Cinnamate => H2O + NADP + 4-Coumarate in the cytosol_0. trans-cinnamate,NADPH:oxygen oxidoreductase (4-hydroxylating) (EC 1.14.13.11), encoded by Thhalv10016544m or Thhalv10016545m.
- ATP + CoA + 4-Coumarate => PPi + AMP + H+ + 4-Coumaroyl-CoA in the cytosol_0. 4-Coumarate:CoA ligase (AMP-forming) (EC 6.2.1.12), encoded by Thhalv10020439m or Thhalv10020406m or Thhalv10020403m or Thhalv10011357m or Thhalv10022462m.
- H2O + NAD + CoA + 4-Coumaroyl-CoA <=> NADH + Acetyl-CoA + 4-Hydroxybenzoyl-CoA in the cytosol_0. R08767, encoded by unknown gene.
- H2O + 4-Hydroxybenzoyl-CoA => CoA + 2 H+ + 4-Hydroxybenzoate in the cytosol_0. 4-Hydroxybenzoyl-CoA hydrolase (EC 3.1.2.23), encoded by unknown gene.
- NADPH + O2 + H+ + (E)-Cinnamate => H2O + NADP + 4-Coumarate in the endoplasmic_Reticulum_0. trans-cinnamate,NADPH:oxygen oxidoreductase (4-hydroxylating) (EC 1.14.13.11), encoded by Thhalv10016544m or Thhalv10016545m.
- H+ + Succinylbenzoyl-CoA => H2O + 1,4-Dihydroxy-2-naphthoyl-CoA in the stroma_0. 4 2 carboxyphenyl 4 oxobutanoyl CoA dehydratase cyclizing d0 (EC 4.1.3.36), encoded by Thhalv10023583m.
- H2O + 1,4-Dihydroxy-2-naphthoyl-CoA => CoA + H+ + 1-4-Dihydroxy-2-naphthoate in the stroma_0. 1 4 dihydroxy 2 naphthoyl CoA hydrolase d0 (EC 3.1.2.28), encoded by Thhalv10023991m or Thhalv10005061m or Thhalv10011840m or Thhalv10011838m.
- H+ + Succinylbenzoyl-CoA => H2O + 1,4-Dihydroxy-2-naphthoyl-CoA in the peroxisome_0. 4 2 carboxyphenyl 4 oxobutanoyl CoA dehydratase cyclizing x0 (EC 4.1.3.36), encoded by Thhalv10023583m.
- H2O + 1,4-Dihydroxy-2-naphthoyl-CoA => CoA + H+ + 1-4-Dihydroxy-2-naphthoate in the peroxisome_0. 1 4 dihydroxy 2 naphthoyl CoA hydrolase x0 (EC 3.1.2.28), encoded by Thhalv10023991m or Thhalv10005061m or Thhalv10011840m or Thhalv10011838m.
- 4-Hydroxybenzoate + Solanesyl diphosphate => PPi + H+ + Nonaprenyl-4-hydroxybenzoate in the mitochondria_0. solanesyl-diphosphate:4-hydroxybenzoate nonaprenyltransferase (EC 2.5.1.39), encoded by Thhalv10025345m.

Genes: Thhalv10017723m, Thhalv10016781m, Thhalv10015824m, Thhalv10013703m, Thhalv10017805m, Thhalv10016910m, Thhalv10025142m, Thhalv10016690m, Thhalv10013515m, Thhalv10023500m, Thhalv10000093m, Thhalv10017631m, Thhalv10007345m, Thhalv10013642m, Thhalv10000170m, Thhalv10004290m, Thhalv10002017m, Thhalv10000548m, Thhalv10000557m, Thhalv10020439m, Thhalv10020406m, Thhalv10020403m, Thhalv10011357m, Thhalv10022462m, Thhalv10018346m, Thhalv10007243m, Thhalv10016544m, Thhalv10016545m, Thhalv10007634m, Thhalv10017999m, Thhalv10023991m, Thhalv10005061m, Thhalv10011840m, Thhalv10011838m, Thhalv10023583m, Thhalv10025345m, Thhalv10020917m